Pathway: Carbon metabolism - Conchiformibius kuhniae
KEGG pathway ckh01200
Organism: Conchiformibius kuhniae (Prokaryotes > Bacteria > Betaproteobacteria > Conchiformibius)
Genes are placed on KEGG's reference pathway by orthology. The organism may not use every step.
Class: Pathway map

[Pentose phosphate pathway (Pentose phosphate cycle) (module M00004, complete in this genome)]
1) beta-D-Glucose 6-phosphate => D-Glucono-1,5-lactone 6-phosphate. beta-D-Glucose 6-phosphate + NADP+ <=> D-Glucono-1,5-lactone 6-phosphate + NADPH + H+ (R02736, EC 1.1.1.363, 1.1.1.49). Catalysed by glucose-6-phosphate 1-dehydrogenase: zwf (LVJ77_09620). Alternatively: beta-D-Glucose 6-phosphate + NAD+ <=> D-Glucono-1,5-lactone 6-phosphate + NADH + H+ (R10907, EC 1.1.1.363). Catalysed by glucose-6-phosphate 1-dehydrogenase: zwf.
2) D-Glucono-1,5-lactone 6-phosphate => 6-Phospho-D-gluconate. D-Glucono-1,5-lactone 6-phosphate + H2O <=> 6-Phospho-D-gluconate (R02035, EC 3.1.1.31). Catalysed by 6-phosphogluconolactonase: pgl (LVJ77_06745).
3) 6-Phospho-D-gluconate => D-Ribulose 5-phosphate. 6-Phospho-D-gluconate + NADP+ <=> D-Ribulose 5-phosphate + CO2 + NADPH + H+ (R01528, EC 1.1.1.44). Catalysed by 6-phosphogluconate dehydrogenase: gnd (LVJ77_03460). Alternatively: 6-Phospho-D-gluconate + NAD+ <=> D-Ribulose 5-phosphate + CO2 + NADH + H+ (R10221, EC 1.1.1.343). Catalysed by 6-phosphogluconate dehydrogenase: gnd.
4) D-Ribulose 5-phosphate <=> D-Xylulose 5-phosphate (R01529, EC 5.1.3.1). Catalysed by ribulose-phosphate 3-epimerase: rpe (LVJ77_04120).
5) From the product of step 3: D-Ribulose 5-phosphate <=> D-Ribose 5-phosphate. D-Ribose 5-phosphate <=> D-Ribulose 5-phosphate (R01056, EC 5.3.1.6). Catalysed by ribose 5-phosphate isomerase A: rpiA (LVJ77_08970).
6) D-Ribose 5-phosphate + D-Xylulose 5-phosphate <=> Sedoheptulose 7-phosphate + D-Glyceraldehyde 3-phosphate. Sedoheptulose 7-phosphate + D-Glyceraldehyde 3-phosphate <=> D-Ribose 5-phosphate + D-Xylulose 5-phosphate (R01641, EC 2.2.1.1). Catalysed by transketolase: tkt (LVJ77_12180).
7) Sedoheptulose 7-phosphate + D-Glyceraldehyde 3-phosphate <=> D-Erythrose 4-phosphate + D-Fructose 6-phosphate (R08575, EC 2.2.1.2). Catalysed by transaldolase: tal (LVJ77_00995).
8) D-Erythrose 4-phosphate + D-Xylulose 5-phosphate <=> D-Fructose 6-phosphate + D-Glyceraldehyde 3-phosphate. D-Fructose 6-phosphate + D-Glyceraldehyde 3-phosphate <=> D-Erythrose 4-phosphate + D-Xylulose 5-phosphate (R01067, EC 2.2.1.1). Catalysed by transketolase: tkt.
9) D-Fructose 6-phosphate <=> alpha-D-Glucose 6-phosphate. alpha-D-Glucose 6-phosphate <=> D-Fructose 6-phosphate (R13199, EC 5.3.1.9). Catalysed by glucose-6-phosphate isomerase: pgi (LVJ77_09655).
10) alpha-D-Glucose 6-phosphate <=> beta-D-Glucose 6-phosphate (R02739, EC 5.3.1.9). Catalysed by glucose-6-phosphate isomerase: pgi.

[Glycine cleavage system (module M00621, complete in this genome)]
1) Glycine + Lipoylprotein <=> [Protein]-S8-aminomethyldihydrolipoyllysine + CO2 (R03425, EC 1.4.4.2). Catalysed by glycine cleavage system P protein (glycine dehydrogenase): gcvP (LVJ77_07425).
2) [Protein]-S8-aminomethyldihydrolipoyllysine + Tetrahydrofolate <=> Dihydrolipoylprotein + 5,10-Methylenetetrahydrofolate + Ammonia (R04125, EC 2.1.2.10). Catalysed by glycine cleavage system T protein (aminomethyltransferase): gcvT (LVJ77_07840).
3) Dihydrolipoylprotein => Lipoylprotein. Dihydrolipoylprotein + NAD+ <=> Lipoylprotein + NADH + H+ (R03815, EC 1.8.1.4). Catalysed by dihydrolipoyl dehydrogenase: lpdA (LVJ77_02030), LVJ77_06370.
4) From the substrate of step 2: Glycine + Tetrahydrofolate => Ammonia + 5,10-Methylenetetrahydrofolate. Glycine + Tetrahydrofolate + NAD+ <=> 5,10-Methylenetetrahydrofolate + Ammonia + CO2 + NADH + H+ (R01221, EC 1.4.1.27). Catalysed by glycine cleavage system P protein (glycine dehydrogenase): gcvP; dihydrolipoyl dehydrogenase: lpdA, LVJ77_06370; glycine cleavage system T protein (aminomethyltransferase): gcvT; glycine cleavage system H protein: gcvH (LVJ77_08440).

[Citrate cycle, first carbon oxidation, oxaloacetate => 2-oxoglutarate (module M00010, complete in this genome)]
1) Oxaloacetate + Acetyl-CoA <=> Citrate. Citrate + CoA <=> Acetyl-CoA + H2O + Oxaloacetate (R00351, EC 2.3.3.1, 2.3.3.5). Catalysed by citrate synthase: gltA (LVJ77_02150); 2-methylcitrate synthase: prpC (LVJ77_02280).
2) Citrate => Isocitrate. Citrate <=> cis-Aconitate + H2O (R01325, EC 4.2.1.3). Catalysed by aconitate hydratase 2 / 2-methylisocitrate dehydratase: acnB (LVJ77_03060). Then: Isocitrate <=> cis-Aconitate + H2O (R01900, EC 4.2.1.3). Catalysed by aconitate hydratase 2 / 2-methylisocitrate dehydratase: acnB. Alternatively: Citrate <=> Isocitrate (R01324, EC 4.2.1.3). Catalysed by aconitate hydratase 2 / 2-methylisocitrate dehydratase: acnB.
3) Isocitrate => 2-Oxoglutarate. Isocitrate + NADP+ <=> Oxalosuccinate + NADPH + H+ (R01899, EC 1.1.1.42). Catalysed by isocitrate dehydrogenase: icd (LVJ77_00455). Then: Oxalosuccinate <=> 2-Oxoglutarate + CO2 (R00268, EC 1.1.1.42). Catalysed by isocitrate dehydrogenase: icd. Alternatively: Isocitrate + NADP+ <=> 2-Oxoglutarate + CO2 + NADPH + H+ (R00267, EC 1.1.1.42). Catalysed by isocitrate dehydrogenase: icd.

[Cysteine biosynthesis, serine => cysteine (module M00021, complete in this genome)]
1) L-Serine => O-Acetyl-L-serine. L-Serine + Acetyl-CoA <=> O-Acetyl-L-serine + CoA (R00586, EC 2.3.1.30). Catalysed by serine O-acetyltransferase: cysE (LVJ77_00515).
2) O-Acetyl-L-serine + Hydrogen sulfide => L-Cysteine. O-Acetyl-L-serine + Hydrogen sulfide <=> L-Cysteine + Acetate (R00897, EC 2.5.1.47). Catalysed by cysteine synthase: cysK (LVJ77_01055).

[Phosphate acetyltransferase-acetate kinase pathway, acetyl-CoA => acetate (module M00579, complete in this genome)]
1) Acetyl-CoA <=> Acetyl phosphate. Acetyl-CoA + Orthophosphate <=> CoA + Acetyl phosphate (R00230, EC 2.3.1.8). Catalysed by phosphate acetyltransferase: pta (LVJ77_02315).
2) Acetyl phosphate <=> Acetate. ATP + Acetate <=> ADP + Acetyl phosphate (R00315, EC 2.7.2.1). Catalysed by acetate kinase: LVJ77_00935.

[Reductive pentose phosphate cycle (Calvin cycle) (module M00165, partly present)]
1) CO2 + D-Ribulose 1,5-bisphosphate => 3-Phospho-D-glycerate. Reaction R00024. No gene is listed for this step.
2) 3-Phospho-D-glycerate <=> 3-Phospho-D-glyceroyl phosphate. Reaction R01512. No gene is listed for this step.
3) 3-Phospho-D-glyceroyl phosphate <=> D-Glyceraldehyde 3-phosphate. D-Glyceraldehyde 3-phosphate + Orthophosphate + NAD+ <=> 3-Phospho-D-glyceroyl phosphate + NADH + H+ (R01061, EC 1.2.1.12). Catalysed by glyceraldehyde 3-phosphate dehydrogenase (phosphorylating): gap (LVJ77_07975).
4) D-Glyceraldehyde 3-phosphate <=> Glycerone phosphate. Reaction R01015. No gene is listed for this step.
5) D-Glyceraldehyde 3-phosphate + Glycerone phosphate <=> D-Fructose 1,6-bisphosphate. D-Fructose 1,6-bisphosphate <=> Glycerone phosphate + D-Glyceraldehyde 3-phosphate (R01068, EC 4.1.2.13). Catalysed by fructose-bisphosphate aldolase, class II: fba (LVJ77_04740).
6) D-Fructose 1,6-bisphosphate => D-Fructose 6-phosphate. Reaction R00762. No gene is listed for this step.
7) D-Fructose 6-phosphate + D-Glyceraldehyde 3-phosphate <=> D-Erythrose 4-phosphate + D-Xylulose 5-phosphate. Reaction R01067 (tkt), as in step 8 of module M00004.
8) D-Erythrose 4-phosphate + Glycerone phosphate => Sedoheptulose 1,7-bisphosphate. Sedoheptulose 1,7-bisphosphate <=> Glycerone phosphate + D-Erythrose 4-phosphate (R01829, EC 4.1.2.13). Catalysed by fructose-bisphosphate aldolase, class II: fba.
9) From the product of step 7: D-Erythrose 4-phosphate + D-Fructose 6-phosphate <=> Sedoheptulose 7-phosphate + D-Glyceraldehyde 3-phosphate. Reaction R08575 (tal), as in step 7 of module M00004.
10) From the product of step 8: Sedoheptulose 1,7-bisphosphate => Sedoheptulose 7-phosphate. Reaction R01845. No gene is listed for this step.
11) Sedoheptulose 7-phosphate + D-Glyceraldehyde 3-phosphate <=> D-Ribose 5-phosphate + D-Xylulose 5-phosphate. Reaction R01641 (tkt), as in step 6 of module M00004.
12) D-Ribose 5-phosphate <=> D-Ribulose 5-phosphate. Reaction R01056 (rpiA), as in step 5 of module M00004.
13) From the product of step 11: D-Xylulose 5-phosphate <=> D-Ribulose 5-phosphate. Reaction R01529 (rpe), as in step 4 of module M00004.
14) D-Ribulose 5-phosphate => D-Ribulose 1,5-bisphosphate. Reaction R01523. No gene is listed for this step.

[Glycolysis (Embden-Meyerhof pathway), glucose => pyruvate (module M00001, partly present)]
1) alpha-D-Glucose => alpha-D-Glucose 6-phosphate. ATP + alpha-D-Glucose <=> ADP + alpha-D-Glucose 6-phosphate (R01786, EC 2.7.1.2). Catalysed by glucokinase: LVJ77_06750.
2) alpha-D-Glucose 6-phosphate <=> D-Fructose 6-phosphate. Reaction R13199 (pgi), as in step 9 of module M00004.
3) D-Fructose 6-phosphate => D-Fructose 1,6-bisphosphate. Reaction R00756 or R05805. No gene is listed for this step.
4) D-Fructose 1,6-bisphosphate <=> Glycerone phosphate + D-Glyceraldehyde 3-phosphate. Reaction R01068 (fba), as in step 5 of module M00165.
5) Glycerone phosphate <=> D-Glyceraldehyde 3-phosphate. Reaction R01015. No gene is listed for this step.
6) D-Glyceraldehyde 3-phosphate <=> 3-Phospho-D-glyceroyl phosphate. Reaction R01061 (gap), as in step 3 of module M00165.
7) 3-Phospho-D-glyceroyl phosphate <=> 3-Phospho-D-glycerate. Reaction R01512. No gene is listed for this step.
8) 3-Phospho-D-glycerate <=> 2-Phospho-D-glycerate. 2-Phospho-D-glycerate <=> 3-Phospho-D-glycerate (R01518, EC 5.4.2.11). Catalysed by 2,3-bisphosphoglycerate-dependent phosphoglycerate mutase: LVJ77_08290.
9) 2-Phospho-D-glycerate <=> Phosphoenolpyruvate. 2-Phospho-D-glycerate <=> Phosphoenolpyruvate + H2O (R00658, EC 4.2.1.11). Catalysed by enolase 1/2/3: eno (LVJ77_03390).
10) Phosphoenolpyruvate => Pyruvate. ATP + Pyruvate <=> ADP + Phosphoenolpyruvate (R00200, EC 2.7.1.40). Catalysed by pyruvate kinase: pyk (LVJ77_04290).

[Serine biosynthesis, glycerate-3P => serine (module M00020, partly present)]
1) 3-Phospho-D-glycerate => 3-Phosphonooxypyruvate. Reaction R01513. No gene is listed for this step.
2) 3-Phosphonooxypyruvate => O-Phospho-L-serine. O-Phospho-L-serine + 2-Oxoglutarate <=> 3-Phosphonooxypyruvate + L-Glutamate (R04173, EC 2.6.1.52). Catalysed by phosphoserine aminotransferase: serC (LVJ77_10000).
3) O-Phospho-L-serine => L-Serine. O-Phospho-L-serine + H2O <=> L-Serine + Orthophosphate (R00582, EC 3.1.3.3). Catalysed by phosphoserine phosphatase: serB (LVJ77_11575).

[Further reactions]
  Acetyl-CoA => Malonyl-CoA. ATP + Acetyl-CoA + HCO3- <=> ADP + Orthophosphate + Malonyl-CoA (R00742, EC 6.4.1.2). Catalysed by acetyl-CoA carboxylase, biotin carboxylase subunit: accC (LVJ77_03565); acetyl-CoA carboxylase carboxyl transferase subunit beta: accD (LVJ77_03675); acetyl-CoA carboxylase biotin carboxyl carrier protein: accB (LVJ77_03585).
  Succinate <=> Fumarate. Quinone + Succinate <=> Hydroquinone + Fumarate (R02164, EC 1.3.5.1). Catalysed by succinate dehydrogenase flavoprotein subunit: sdhA (LVJ77_02165); succinate dehydrogenase cytochrome b subunit: sdhC (LVJ77_02175); succinate dehydrogenase membrane anchor subunit: sdhD (LVJ77_02170).
  Acetoacetyl-CoA <=> Acetyl-CoA. 2 Acetyl-CoA <=> CoA + Acetoacetyl-CoA (R00238, EC 2.3.1.9). Catalysed by acetyl-CoA C-acetyltransferase: LVJ77_02075.
  Glycine => L-Serine. 5,10-Methylenetetrahydrofolate + Glycine + H2O <=> Tetrahydrofolate + L-Serine (R00945, EC 2.1.2.1). Catalysed by glycine hydroxymethyltransferase: glyA (LVJ77_08250).
  10-Formyltetrahydrofolate => 5,10-Methenyltetrahydrofolate. 5,10-Methenyltetrahydrofolate + H2O <=> 10-Formyltetrahydrofolate + H+ (R01655, EC 3.5.4.9). Catalysed by methylenetetrahydrofolate dehydrogenase (NADP+) / methenyltetrahydrofolate cyclohydrolase: folD (LVJ77_03015).
  5,10-Methenyltetrahydrofolate => 5,10-Methylenetetrahydrofolate. 5,10-Methylenetetrahydrofolate + NADP+ <=> 5,10-Methenyltetrahydrofolate + NADPH (R01220, EC 1.5.1.5). Catalysed by methylenetetrahydrofolate dehydrogenase (NADP+) / methenyltetrahydrofolate cyclohydrolase: folD.
  5,10-Methylenetetrahydrofolate => 5-Methyltetrahydrofolate. 5-Methyltetrahydrofolate + NAD+ <=> 5,10-Methylenetetrahydrofolate + NADH + H+ (R07168, EC 1.5.1.54). Catalysed by methylenetetrahydrofolate reductase (NADH): metF (LVJ77_02025).
  6-Phospho-D-gluconate => 2-Dehydro-3-deoxy-6-phospho-D-gluconate. 6-Phospho-D-gluconate <=> 2-Dehydro-3-deoxy-6-phospho-D-gluconate + H2O (R02036, EC 4.2.1.12). Catalysed by phosphogluconate dehydratase: edd (LVJ77_06690).
  D-Ribose 5-phosphate <=> 5-Phospho-alpha-D-ribose 1-diphosphate. ATP + D-Ribose 5-phosphate <=> AMP + 5-Phospho-alpha-D-ribose 1-diphosphate (R01049, EC 2.7.6.1). Catalysed by ribose-phosphate pyrophosphokinase: LVJ77_10675.
  2-Methylcitrate => 2-Methyl-trans-aconitate. 2-Methylcitrate <=> 2-Methyl-trans-aconitate + H2O (R11263, EC 4.2.1.117). Catalysed by 2-methylcitrate dehydratase (2-methyl-trans-aconitate forming): acnD (LVJ77_02300).
  2-Methyl-trans-aconitate <=> (Z)-But-2-ene-1,2,3-tricarboxylate (R11264, EC 5.3.3.-). Catalysed by 2-methylaconitate isomerase: prpF (LVJ77_01780).
  (Z)-But-2-ene-1,2,3-tricarboxylate <=> (2S,3R)-3-Hydroxybutane-1,2,3-tricarboxylate. (2S,3R)-3-Hydroxybutane-1,2,3-tricarboxylate <=> (Z)-But-2-ene-1,2,3-tricarboxylate + H2O (R04425, EC 4.2.1.99). Catalysed by aconitate hydratase 2 / 2-methylisocitrate dehydratase: acnB.
  Pyruvate => Acetyl-CoA. Pyruvate + CoA + NAD+ <=> Acetyl-CoA + CO2 + NADH + H+ (R00209, EC 1.2.1.104). Catalysed by pyruvate dehydrogenase E1 component: aceE (LVJ77_12040); dihydrolipoyl dehydrogenase: lpdA, LVJ77_06370; pyruvate dehydrogenase E2 component (dihydrolipoyllysine-residue acetyltransferase): aceF (LVJ77_02485).
  2-Oxoglutarate => Succinyl-CoA. 2-Oxoglutarate + CoA + NAD+ <=> Succinyl-CoA + CO2 + NADH + H+ (R08549, EC 1.2.1.105). Catalysed by dihydrolipoyl dehydrogenase: lpdA, LVJ77_06370; 2-oxoglutarate dehydrogenase E2 component (dihydrolipoamide succinyltransferase): odhB (LVJ77_02120).
  alpha-D-Glucose 6-phosphate <=> beta-D-Fructose 6-phosphate (R02740, EC 5.3.1.9). Catalysed by glucose-6-phosphate isomerase: pgi.
  L-Serine => Ammonia + Pyruvate. L-Serine <=> Pyruvate + Ammonia (R00220, EC 4.3.1.19). Catalysed by threonine dehydratase: ilvA (LVJ77_01220).

[Other genes on the map]
  prpB (LVJ77_02255): methylisocitrate lyase [K03417; EC 4.1.3.30]

[Modules complete in this genome]
  Cysteine biosynthesis, serine => cysteine (M00021)
  Citrate cycle, first carbon oxidation, oxaloacetate => 2-oxoglutarate (M00010)
  Citrate cycle, second carbon oxidation, 2-oxoglutarate => oxaloacetate (M00011)
  Glyoxylate cycle (M00012)
  Pentose phosphate pathway (Pentose phosphate cycle) (M00004)
  PRPP biosynthesis, ribose-5P => PRPP (M00005)
  Pentose phosphate pathway, oxidative phase, glucose-6P => ribulose-5P (M00006)
  Pentose phosphate pathway, non-oxidative phase, fructose-6P => ribose-5P (M00007)
  Glycine cleavage system (M00621)
  Phosphate acetyltransferase-acetate kinase pathway, acetyl-CoA => acetate (M00579)
  Pyruvate oxidation, pyruvate => acetyl-CoA (M00307)
  Methylcitrate cycle (M00982)
